One subsystem of OptFlux repository model iLB1027_lipid, a genome-scale metabolic model of an organism that the file does not name: 603 reactions and 24 genes (part 3 of 5).
The model file names no subsystems; reactions are grouped by the subsystem or pathway that their identifiers have in BiGG, VMH, KEGG or MetaCyc, so a group may be only a fragment of its pathway.

246. CDP-ethanolamine: diacylglycerol ethanolamine phosphotransferase (14:0/16:1(9Z))
   1,2-Diacyl-sn-glycerol(14:0/16:1(9Z)) + CDP-ethanolamine -> CMP + H+ + Phosphatidylethanolamine(14:0/16:1(9Z))  (cytoplasm)
   Genes: G_302316 or G_303599

247. CDP-choline: diacylglycerol choline phosphotransferase (14:0/16:1(9Z))
   1,2-Diacyl-sn-glycerol(14:0/16:1(9Z)) + CDP-choline -> CMP + H+ + Phosphatidylcholine(14:0/16:1(9Z))  (cytoplasm)
   Genes: G_302316 or G_303599

248. 2-lysophosphatidylethanolamine O-acyl transferase (14:0/18:3(6Z,9Z,12Z))
   (6Z,9Z,12Z)-octadecatrienoyl-CoA + 1-14:0-2-lysophosphatidylethanolamine -> Phosphatidylethanolamine(14:0/18:3(6Z,9Z,12Z)) + CoA  (cytoplasm)
   Genes: G_306112

249. 2-lysophosphatidylethanolamine O-acyl transferase (18:2(9Z,12Z)/16:0)
   1-18:2(9Z,12Z)-2-lysophosphatidylethanolamine + Palmitoyl-CoA (C16:0) -> Phosphatidylethanolamine(18:2(9Z,12Z)/16:0) + CoA  (cytoplasm)
   Genes: G_306112

250. Lysophosphatidylethanolamine hydrolase (18:1(9Z))
   1-18:1(9Z)-2-lysophosphatidylethanolamine + H2O -> H+ + (9Z)-octadecenoic acid (C18:1) + sn-Glycero-3-phosphoethanolamine  (cytoplasm)
   Genes: G_301571 or G_310597

251. 2-lysophosphatidylcholine O-acyl transferase (18:2(9Z,12Z)/18:1(9Z))
   1-18:2(9Z,12Z)-2-lysophosphatidylcholine + (9Z)-octadecenoyl-CoA -> Phosphatidylcholine(18:2(9Z,12Z)/18:1(9Z)) + CoA  (cytoplasm)
   Genes: G_306112

252. 2-lysophosphatidylethanolamine O-acyl transferase (18:2(9Z,12Z)/20:4(5Z,8Z,11Z,14Z))
   1-18:2(9Z,12Z)-2-lysophosphatidylethanolamine + (5Z,8Z,11Z,14Z)-eicosatetraenoyl-CoA -> Phosphatidylethanolamine(18:2(9Z,12Z)/20:4(5Z,8Z,11Z,14Z)) + CoA  (cytoplasm)
   Genes: G_306112

253. glycerol-3-phosphate: acyl-coa acyltransferase C18:1(9Z)
   Glycerol 3-phosphate + (9Z)-octadecenoyl-CoA -> 1-9-Octadecenoyl-sn-glycerol-3-phosphate + CoA  (cytoplasm)
   Genes: G_300348

254. 1-9-Octadecenoyl-sn-glycerol-3-phosphate O-acyltransferase (C18:0) (CoA Substrate)
   Octadecanoyl-CoA + 1-9-Octadecenoyl-sn-glycerol-3-phosphate -> 1-9-octadecenoyl-2-octadecanoyl-sn-glycerol-3-phosphate + CoA  (cytoplasm)
   Genes: G_302778 or G_302917

255. Phosphatidate phosphatase (18:1(9Z)/18:0)
   1-9-octadecenoyl-2-octadecanoyl-sn-glycerol-3-phosphate + H2O -> Phosphate + 1,2-Diacyl-sn-glycerol(18:1(9Z)/18:0)  (cytoplasm)
   Genes: (G_309510 or G_302974) or G_311170

256. CDP-choline: diacylglycerol choline phosphotransferase (18:1(9Z)/18:0)
   1,2-Diacyl-sn-glycerol(18:1(9Z)/18:0) + CDP-choline -> CMP + H+ + Phosphatidylcholine(18:1(9Z)/18:0)  (cytoplasm)
   Genes: G_302316 or G_303599

257. Diacylglycerol kinase(18:1(9Z)/18:0)
   ATP + 1,2-Diacyl-sn-glycerol(18:1(9Z)/18:0) -> ADP + H+ + 1-9-octadecenoyl-2-octadecanoyl-sn-glycerol-3-phosphate  (cytoplasm)
   Genes: G_306525

258. CDP-ethanolamine: diacylglycerol ethanolamine phosphotransferase (18:1(9Z)/18:0)
   1,2-Diacyl-sn-glycerol(18:1(9Z)/18:0) + CDP-ethanolamine -> CMP + H+ + Phosphatidylethanolamine(18:1(9Z)/18:0)  (cytoplasm)
   Genes: G_302316 or G_303599

259. 1-9-Octadecenoyl-sn-glycerol-3-phosphate O-acyltransferase (C14:0) (CoA Substrate)
   1-9-Octadecenoyl-sn-glycerol-3-phosphate + Tetradecanoyl-CoA (C14:0) -> CoA + 1-9-octadecenoyl-2-tetradecanoyl-sn-glycerol-3-phosphate  (cytoplasm)
   Genes: G_302778 or G_302917

260. Phosphatidate phosphatase (18:1(9Z)/14:0)
   H2O + 1-9-octadecenoyl-2-tetradecanoyl-sn-glycerol-3-phosphate -> 1,2-Diacyl-sn-glycerol(18:1(9Z)/14:0) + Phosphate  (cytoplasm)
   Genes: (G_309510 or G_302974) or G_311170

261. Diacylglycerol kinase(18:1(9Z)/14:0)
   ATP + 1,2-Diacyl-sn-glycerol(18:1(9Z)/14:0) -> ADP + H+ + 1-9-octadecenoyl-2-tetradecanoyl-sn-glycerol-3-phosphate  (cytoplasm)
   Genes: G_306525

262. CDP-ethanolamine: diacylglycerol ethanolamine phosphotransferase (18:1(9Z)/14:0)
   1,2-Diacyl-sn-glycerol(18:1(9Z)/14:0) + CDP-ethanolamine -> CMP + H+ + Phosphatidylethanolamine(18:1(9Z)/14:0)  (cytoplasm)
   Genes: G_302316 or G_303599

263. CDP-choline: diacylglycerol choline phosphotransferase (18:1(9Z)/14:0)
   1,2-Diacyl-sn-glycerol(18:1(9Z)/14:0) + CDP-choline -> CMP + H+ + Phosphatidylcholine(18:1(9Z)/14:0)  (cytoplasm)
   Genes: G_302316 or G_303599

264. 1-9-Octadecenoyl-sn-glycerol-3-phosphate O-acyltransferase (C18:1(9Z)) (CoA Substrate)
   (9Z)-octadecenoyl-CoA + 1-9-Octadecenoyl-sn-glycerol-3-phosphate -> 1-9-octadecenoyl-2-9-octadecenoyl-sn-glycerol-3-phosphate + CoA  (cytoplasm)
   Genes: G_302778 or G_302917

265. 1-9-Octadecenoyl-sn-glycerol-3-phosphate O-acyltransferase (C22:6(4Z,7Z,10Z,13Z,16Z,19Z)) (CoA Substrate)
   1-9-Octadecenoyl-sn-glycerol-3-phosphate + (4Z,7Z,10Z,13Z,16Z,19Z)-docosahexaenoyl-CoA -> 1-9-octadecenoyl-2-4,7,10,13,16,19-docosahexaenoyl-sn-glycerol-3-phosphate + CoA  (cytoplasm)
   Genes: G_302778 or G_302917

266. Phosphatidate phosphatase (18:1(9Z)/22:6(4Z,7Z,10Z,13Z,16Z,19Z))
   1-9-octadecenoyl-2-4,7,10,13,16,19-docosahexaenoyl-sn-glycerol-3-phosphate + H2O -> Phosphate + 1,2-Diacyl-sn-glycerol(18:1(9Z)/22:6(4Z,7Z,10Z,13Z,16Z,19Z))  (cytoplasm)
   Genes: (G_309510 or G_302974) or G_311170

267. Diacylglycerol kinase(18:1(9Z)/22:6(4Z,7Z,10Z,13Z,16Z,19Z))
   ATP + 1,2-Diacyl-sn-glycerol(18:1(9Z)/22:6(4Z,7Z,10Z,13Z,16Z,19Z)) -> 1-9-octadecenoyl-2-4,7,10,13,16,19-docosahexaenoyl-sn-glycerol-3-phosphate + ADP + H+  (cytoplasm)
   Genes: G_306525

268. CDP-ethanolamine: diacylglycerol ethanolamine phosphotransferase (18:1(9Z)/22:6(4Z,7Z,10Z,13Z,16Z,19Z))
   1,2-Diacyl-sn-glycerol(18:1(9Z)/22:6(4Z,7Z,10Z,13Z,16Z,19Z)) + CDP-ethanolamine -> CMP + Phosphatidylethanolamine(18:1(9Z)/22:6(4Z,7Z,10Z,13Z,16Z,19Z)) + H+  (cytoplasm)
   Genes: G_302316 or G_303599

269. CDP-choline: diacylglycerol choline phosphotransferase (18:1(9Z)/22:6(4Z,7Z,10Z,13Z,16Z,19Z))
   1,2-Diacyl-sn-glycerol(18:1(9Z)/22:6(4Z,7Z,10Z,13Z,16Z,19Z)) + CDP-choline -> CMP + H+ + Phosphatidylcholine(18:1(9Z)/22:6(4Z,7Z,10Z,13Z,16Z,19Z))  (cytoplasm)
   Genes: G_302316 or G_303599

270. 1-9-Octadecenoyl-sn-glycerol-3-phosphate O-acyltransferase (C16:1(9Z)) (CoA Substrate)
   (9Z)-hexadecenoyl-CoA + 1-9-Octadecenoyl-sn-glycerol-3-phosphate -> 1-9-octadecenoyl-2-9-hexadecenoyl-sn-glycerol-3-phosphate + CoA  (cytoplasm)
   Genes: G_302778 or G_302917

271. Phosphatidate phosphatase (18:1(9Z)/16:1(9Z))
   1-9-octadecenoyl-2-9-hexadecenoyl-sn-glycerol-3-phosphate + H2O -> 1,2-Diacyl-sn-glycerol(18:1(9Z)/16:1(9Z)) + Phosphate  (cytoplasm)
   Genes: (G_309510 or G_302974) or G_311170

272. CDP-ethanolamine: diacylglycerol ethanolamine phosphotransferase (18:1(9Z)/16:1(9Z))
   1,2-Diacyl-sn-glycerol(18:1(9Z)/16:1(9Z)) + CDP-ethanolamine -> CMP + H+ + Phosphatidylethanolamine(18:1(9Z)/16:1(9Z))  (cytoplasm)
   Genes: G_302316 or G_303599

273. CDP-choline: diacylglycerol choline phosphotransferase (18:1(9Z)/16:1(9Z))
   1,2-Diacyl-sn-glycerol(18:1(9Z)/16:1(9Z)) + CDP-choline -> CMP + H+ + Phosphatidylcholine(18:1(9Z)/16:1(9Z))  (cytoplasm)
   Genes: G_302316 or G_303599

274. Diacylglycerol kinase(18:1(9Z)/16:1(9Z))
   ATP + 1,2-Diacyl-sn-glycerol(18:1(9Z)/16:1(9Z)) -> ADP + H+ + 1-9-octadecenoyl-2-9-hexadecenoyl-sn-glycerol-3-phosphate  (cytoplasm)
   Genes: G_306525

275. 1-9-Octadecenoyl-sn-glycerol-3-phosphate O-acyltransferase (C20:5(5Z,8Z,11Z,14Z,17Z)) (CoA Substrate)
   (5Z,8Z,11Z,14Z,17Z)-eicosapentaenoyl-CoA + 1-9-Octadecenoyl-sn-glycerol-3-phosphate -> 1-9-octadecenoyl-2-5,8,11,14,17-eicosapentaenoyl-sn-glycerol-3-phosphate + CoA  (cytoplasm)
   Genes: G_302778 or G_302917

276. Phosphatidate phosphatase (18:1(9Z)/20:5(5Z,8Z,11Z,14Z,17Z))
   1-9-octadecenoyl-2-5,8,11,14,17-eicosapentaenoyl-sn-glycerol-3-phosphate + H2O -> Phosphate + 1,2-Diacyl-sn-glycerol(18:1(9Z)/20:5(5Z,8Z,11Z,14Z,17Z))  (cytoplasm)
   Genes: (G_309510 or G_302974) or G_311170

277. CDP-ethanolamine: diacylglycerol ethanolamine phosphotransferase (18:1(9Z)/20:5(5Z,8Z,11Z,14Z,17Z))
   1,2-Diacyl-sn-glycerol(18:1(9Z)/20:5(5Z,8Z,11Z,14Z,17Z)) + CDP-ethanolamine -> CMP + H+ + Phosphatidylethanolamine(18:1(9Z)/20:5(5Z,8Z,11Z,14Z,17Z))  (cytoplasm)
   Genes: G_302316 or G_303599

278. CDP-choline: diacylglycerol choline phosphotransferase (18:1(9Z)/20:5(5Z,8Z,11Z,14Z,17Z))
   1,2-Diacyl-sn-glycerol(18:1(9Z)/20:5(5Z,8Z,11Z,14Z,17Z)) + CDP-choline -> CMP + H+ + Phosphatidylcholine(18:1(9Z)/20:5(5Z,8Z,11Z,14Z,17Z))  (cytoplasm)
   Genes: G_302316 or G_303599

279. Diacylglycerol kinase(18:1(9Z)/20:5(5Z,8Z,11Z,14Z,17Z))
   ATP + 1,2-Diacyl-sn-glycerol(18:1(9Z)/20:5(5Z,8Z,11Z,14Z,17Z)) -> ADP + H+ + 1-9-octadecenoyl-2-5,8,11,14,17-eicosapentaenoyl-sn-glycerol-3-phosphate  (cytoplasm)
   Genes: G_306525

280. 1-9-Octadecenoyl-sn-glycerol-3-phosphate O-acyltransferase (16:0) (ACP Substrate)
   Palmitoy-[acyl-carrier protein] (C16:0) + 1-9-Octadecenoyl-sn-glycerol-3-phosphate -> Acyl-carrier protein + 1-9-Octadecenoyl-2-Hexadecanoyl-sn-glycerol-3-phosphate  (chloroplast)
   Genes: G_310014

281. Phosphatidate phosphatase(18:1(9Z)/16:0) chloroplast
   H2O + 1-9-Octadecenoyl-2-Hexadecanoyl-sn-glycerol-3-phosphate -> Phosphate + 1,2-Diacyl-sn-glycerol(18:1(9Z)/16:0)  (chloroplast)
   Genes: G_304892

282. 2-lysophosphatidylethanolamine O-acyl transferase (20:5(5Z,8Z,11Z,14Z,17Z)/18:3(9Z,12Z,15Z))
   (9Z,12Z,15Z)-octadecatrienoyl-CoA + 1-20:5(5Z,8Z,11Z,14Z,17Z)-2-lysophosphatidylethanolamine -> Phosphatidylethanolamine(20:5(5Z,8Z,11Z,14Z,17Z)/18:3(9Z,12Z,15Z)) + CoA  (cytoplasm)
   Genes: G_306112

283. 2-lysophosphatidylcholine O-acyl transferase (18:1(9Z)/20:5(5Z,8Z,11Z,14Z,17Z))
   (5Z,8Z,11Z,14Z,17Z)-eicosapentaenoyl-CoA + 1-18:1(9Z)-2-lysophosphatidylcholine -> Phosphatidylcholine(18:1(9Z)/20:5(5Z,8Z,11Z,14Z,17Z)) + CoA  (cytoplasm)
   Genes: G_306112

284. 2-lysophosphatidylcholine O-acyl transferase (18:0/18:0)
   Octadecanoyl-CoA + 1-18:0-2-lysophosphatidylcholine -> Phosphatidylcholine(18:0/18:0) + CoA  (cytoplasm)
   Genes: G_306112

285. 2-lysophosphatidylcholine O-acyl transferase (22:6(4Z,7Z,10Z,13Z,16Z,19Z)/20:5(5Z,8Z,11Z,14Z,17Z))
   1-22:6(4Z,7Z,10Z,13Z,16Z,19Z)-2-lysophosphatidylcholine + (5Z,8Z,11Z,14Z,17Z)-eicosapentaenoyl-CoA -> CoA + Phosphatidylcholine(22:6(4Z,7Z,10Z,13Z,16Z,19Z)/20:5(5Z,8Z,11Z,14Z,17Z))  (cytoplasm)
   Genes: G_306112

286. Lysophosphatidylethanolamine hydrolase (20:5(5Z,8Z,11Z,14Z,17Z))
   1-20:5(5Z,8Z,11Z,14Z,17Z)-2-lysophosphatidylethanolamine + H2O -> H+ + (5Z,8Z,11Z,14Z,17Z)-eicosapentaenoic acid + sn-Glycero-3-phosphoethanolamine  (cytoplasm)
   Genes: G_301571 or G_310597

287. Lysophosphatidylethanolamine hydrolase (16:1(9Z))
   1-16:1(9Z)-2-lysophosphatidylethanolamine + H2O -> (9Z)-hexadecenoate + H+ + sn-Glycero-3-phosphoethanolamine  (cytoplasm)
   Genes: G_301571 or G_310597

288. 2-lysophosphatidylcholine O-acyl transferase (18:0/18:1(9Z))
   (9Z)-octadecenoyl-CoA + 1-18:0-2-lysophosphatidylcholine -> Phosphatidylcholine(18:0/18:1(9Z)) + CoA  (cytoplasm)
   Genes: G_306112

289. 2-lysophosphatidylethanolamine O-acyl transferase (18:0/18:3(6Z,9Z,12Z))
   (6Z,9Z,12Z)-octadecatrienoyl-CoA + 1-18:0-2-lysophosphatidylethanolamine -> CoA + Phosphatidylethanolamine(18:0/18:3(6Z,9Z,12Z))  (cytoplasm)
   Genes: G_306112

290. 2-lysophosphatidylethanolamine O-acyl transferase (20:5(5Z,8Z,11Z,14Z,17Z)/18:0)
   Octadecanoyl-CoA + 1-20:5(5Z,8Z,11Z,14Z,17Z)-2-lysophosphatidylethanolamine -> Phosphatidylethanolamine(20:5(5Z,8Z,11Z,14Z,17Z)/18:0) + CoA  (cytoplasm)
   Genes: G_306112

291. 2-lysophosphatidylcholine O-acyl transferase (14:0/20:4(5Z,8Z,11Z,14Z))
   1-14:0-2-lysophosphatidylcholine + (5Z,8Z,11Z,14Z)-eicosatetraenoyl-CoA -> Phosphatidylcholine(14:0/20:4(5Z,8Z,11Z,14Z)) + CoA  (cytoplasm)
   Genes: G_306112

292. 1-Hexadecanoyl-sn-glycerol-3-phosphate O-acyltransferase (C18:0) (CoA Substrate)
   Octadecanoyl-CoA + 1-Hexadecanoyl-sn-glycerol-3-phosphate -> 1-hexadecanoyl-2-octadecanoyl-sn-glycerol-3-phosphate + CoA  (cytoplasm)
   Genes: G_302778 or G_302917

293. Phosphatidate phosphatase (16:0/18:0)
   1-hexadecanoyl-2-octadecanoyl-sn-glycerol-3-phosphate + H2O -> 1,2-Diacyl-sn-glycerol(16:0/18:0) + Phosphate  (cytoplasm)
   Genes: (G_309510 or G_302974) or G_311170

294. CDP-ethanolamine: diacylglycerol ethanolamine phosphotransferase (16:0/18:0)
   1,2-Diacyl-sn-glycerol(16:0/18:0) + CDP-ethanolamine -> CMP + H+ + Phosphatidylethanolamine(16:0/18:0)  (cytoplasm)
   Genes: G_302316 or G_303599

295. CDP-choline: diacylglycerol choline phosphotransferase (16:0/18:0)
   1,2-Diacyl-sn-glycerol(16:0/18:0) + CDP-choline -> CMP + Phosphatidylcholine(16:0/18:0) + H+  (cytoplasm)
   Genes: G_302316 or G_303599

296. Diacylglycerol kinase(16:0/18:0)
   ATP + 1,2-Diacyl-sn-glycerol(16:0/18:0) -> ADP + H+ + 1-hexadecanoyl-2-octadecanoyl-sn-glycerol-3-phosphate  (cytoplasm)
   Genes: G_306525

297. 2-lysophosphatidylcholine O-acyl transferase (18:1(9Z)/22:6(4Z,7Z,10Z,13Z,16Z,19Z))
   (4Z,7Z,10Z,13Z,16Z,19Z)-docosahexaenoyl-CoA + 1-18:1(9Z)-2-lysophosphatidylcholine -> Phosphatidylcholine(18:1(9Z)/22:6(4Z,7Z,10Z,13Z,16Z,19Z)) + CoA  (cytoplasm)
   Genes: G_306112

298. Phosphatidate phosphatase (18:0/16:1(9Z))
   H2O + 1-octadecanoyl-2-9-hexadecenoyl-sn-glycerol-3-phosphate -> Phosphate + 1,2-Diacyl-sn-glycerol(18:0/16:1(9Z))  (chloroplast)
   Genes: G_304892

299. 2-lysophosphatidylethanolamine O-acyl transferase (22:6(4Z,7Z,10Z,13Z,16Z,19Z)/18:3(6Z,9Z,12Z))
   1-22:6(4Z,7Z,10Z,13Z,16Z,19Z)-2-lysophosphatidylethanolamine + (6Z,9Z,12Z)-octadecatrienoyl-CoA -> Phosphatidylethanolamine(22:6(4Z,7Z,10Z,13Z,16Z,19Z)/18:3(6Z,9Z,12Z)) + CoA  (cytoplasm)
   Genes: G_306112

300. 2-lysophosphatidylethanolamine O-acyl transferase (16:1(9Z)/18:3(6Z,9Z,12Z))
   (6Z,9Z,12Z)-octadecatrienoyl-CoA + 1-16:1(9Z)-2-lysophosphatidylethanolamine -> Phosphatidylethanolamine(16:1(9Z)/18:3(6Z,9Z,12Z)) + CoA  (cytoplasm)
   Genes: G_306112

301. 2-lysophosphatidylcholine O-acyl transferase (18:0/16:1(9Z))
   (9Z)-hexadecenoyl-CoA + 1-18:0-2-lysophosphatidylcholine -> Phosphatidylcholine(18:0/16:1(9Z)) + CoA  (cytoplasm)
   Genes: G_306112

302. 2-lysophosphatidylethanolamine O-acyl transferase (18:2(9Z,12Z)/22:6(4Z,7Z,10Z,13Z,16Z,19Z))
   1-18:2(9Z,12Z)-2-lysophosphatidylethanolamine + (4Z,7Z,10Z,13Z,16Z,19Z)-docosahexaenoyl-CoA -> Phosphatidylethanolamine(18:2(9Z,12Z)/22:6(4Z,7Z,10Z,13Z,16Z,19Z)) + CoA  (cytoplasm)
   Genes: G_306112

303. glycerol-3-phosphate: acyl-coa acyltransferase C16:1(9Z)
   Glycerol 3-phosphate + (9Z)-hexadecenoyl-CoA -> 1-9-Hexadecenoyl-sn-glycerol-3-phosphate + CoA  (cytoplasm)
   Genes: G_300348

304. 1-9-Hexadecenoyl-sn-glycerol-3-phosphate O-acyltransferase (C22:6(4Z,7Z,10Z,13Z,16Z,19Z)) (CoA Substrate)
   1-9-Hexadecenoyl-sn-glycerol-3-phosphate + (4Z,7Z,10Z,13Z,16Z,19Z)-docosahexaenoyl-CoA -> 1-9-hexadecenoyl-2-4,7,10,13,16,19-docosahexaenoyl-sn-glycerol-3-phosphate + CoA  (cytoplasm)
   Genes: G_302778 or G_302917

305. Phosphatidate phosphatase (16:1(9Z)/22:6(4Z,7Z,10Z,13Z,16Z,19Z))
   1-9-hexadecenoyl-2-4,7,10,13,16,19-docosahexaenoyl-sn-glycerol-3-phosphate + H2O -> Phosphate + 1,2-Diacyl-sn-glycerol(16:1(9Z)/22:6(4Z,7Z,10Z,13Z,16Z,19Z))  (cytoplasm)
   Genes: (G_309510 or G_302974) or G_311170

306. CDP-choline: diacylglycerol choline phosphotransferase (16:1(9Z)/22:6(4Z,7Z,10Z,13Z,16Z,19Z))
   CDP-choline + 1,2-Diacyl-sn-glycerol(16:1(9Z)/22:6(4Z,7Z,10Z,13Z,16Z,19Z)) -> CMP + H+ + Phosphatidylcholine(16:1(9Z)/22:6(4Z,7Z,10Z,13Z,16Z,19Z))  (cytoplasm)
   Genes: G_302316 or G_303599

307. CDP-ethanolamine: diacylglycerol ethanolamine phosphotransferase (16:1(9Z)/22:6(4Z,7Z,10Z,13Z,16Z,19Z))
   CDP-ethanolamine + 1,2-Diacyl-sn-glycerol(16:1(9Z)/22:6(4Z,7Z,10Z,13Z,16Z,19Z)) -> Phosphatidylethanolamine(16:1(9Z)/22:6(4Z,7Z,10Z,13Z,16Z,19Z)) + CMP + H+  (cytoplasm)
   Genes: G_302316 or G_303599

308. Diacylglycerol kinase(16:1(9Z)/22:6(4Z,7Z,10Z,13Z,16Z,19Z))
   ATP + 1,2-Diacyl-sn-glycerol(16:1(9Z)/22:6(4Z,7Z,10Z,13Z,16Z,19Z)) -> ADP + H+ + 1-9-hexadecenoyl-2-4,7,10,13,16,19-docosahexaenoyl-sn-glycerol-3-phosphate  (cytoplasm)
   Genes: G_306525

309. 1-9-Hexadecenoyl-sn-glycerol-3-phosphate O-acyltransferase (C14:0) (CoA Substrate)
   Tetradecanoyl-CoA (C14:0) + 1-9-Hexadecenoyl-sn-glycerol-3-phosphate -> 1-9-hexadecenoyl-2-tetradecanoyl-sn-glycerol-3-phosphate + CoA  (cytoplasm)
   Genes: G_302778 or G_302917

310. Phosphatidate phosphatase (16:1(9Z)/14:0)
   1-9-hexadecenoyl-2-tetradecanoyl-sn-glycerol-3-phosphate + H2O -> Phosphate + 1,2-Diacyl-sn-glycerol(16:1(9Z)/14:0)  (cytoplasm)
   Genes: (G_309510 or G_302974) or G_311170

311. Diacylglycerol kinase(16:1(9Z)/14:0)
   ATP + 1,2-Diacyl-sn-glycerol(16:1(9Z)/14:0) -> ADP + H+ + 1-9-hexadecenoyl-2-tetradecanoyl-sn-glycerol-3-phosphate  (cytoplasm)
   Genes: G_306525

312. CDP-ethanolamine: diacylglycerol ethanolamine phosphotransferase (16:1(9Z)/14:0)
   1,2-Diacyl-sn-glycerol(16:1(9Z)/14:0) + CDP-ethanolamine -> CMP + H+ + Phosphatidylethanolamine(16:1(9Z)/14:0)  (cytoplasm)
   Genes: G_302316 or G_303599

313. CDP-choline: diacylglycerol choline phosphotransferase (16:1(9Z)/14:0)
   1,2-Diacyl-sn-glycerol(16:1(9Z)/14:0) + CDP-choline -> CMP + H+ + Phosphatidylcholine(16:1(9Z)/14:0)  (cytoplasm)
   Genes: G_302316 or G_303599

314. 1-9-Hexadecenoyl-sn-glycerol-3-phosphate O-acyltransferase (C20:5(5Z,8Z,11Z,14Z,17Z)) (CoA Substrate)
   (5Z,8Z,11Z,14Z,17Z)-eicosapentaenoyl-CoA + 1-9-Hexadecenoyl-sn-glycerol-3-phosphate -> 1-9-hexadecenoyl-2-5,8,11,14,17-eicosapentaenoyl-sn-glycerol-3-phosphate + CoA  (cytoplasm)
   Genes: G_302778 or G_302917

315. Phosphatidate phosphatase (16:1(9Z)/20:5(5Z,8Z,11Z,14Z,17Z))
   1-9-hexadecenoyl-2-5,8,11,14,17-eicosapentaenoyl-sn-glycerol-3-phosphate + H2O -> 1,2-Diacyl-sn-glycerol(16:1(9Z)/20:5(5Z,8Z,11Z,14Z,17Z)) + Phosphate  (cytoplasm)
   Genes: (G_309510 or G_302974) or G_311170

316. Diacylglycerol kinase(16:1(9Z)/20:5(5Z,8Z,11Z,14Z,17Z))
   1,2-Diacyl-sn-glycerol(16:1(9Z)/20:5(5Z,8Z,11Z,14Z,17Z)) + ATP -> ADP + H+ + 1-9-hexadecenoyl-2-5,8,11,14,17-eicosapentaenoyl-sn-glycerol-3-phosphate  (cytoplasm)
   Genes: G_306525

317. CDP-diacylglycerol synthase(16:1(9Z)/20:5(5Z,8Z,11Z,14Z,17Z))
   H+ + 1-9-hexadecenoyl-2-5,8,11,14,17-eicosapentaenoyl-sn-glycerol-3-phosphate + CTP -> CDP-1,2-diacyl-sn-glycerol(16:1(9Z)/20:5(5Z,8Z,11Z,14Z,17Z)) + Diphosphate  (cytoplasm)
   Genes: G_302094 or G_302363

318. CDP-diacylglycerol: myo-inositol 3-phosphatidyl transferase (16:1(9Z)/20:5(5Z,8Z,11Z,14Z,17Z))
   CDP-1,2-diacyl-sn-glycerol(16:1(9Z)/20:5(5Z,8Z,11Z,14Z,17Z)) + myo-Inositol -> CMP + H+ + phosphatidylinositol(16:1(9Z)/20:5(5Z,8Z,11Z,14Z,17Z))  (cytoplasm)
   Genes: G_300838

319. CDP-ethanolamine: diacylglycerol ethanolamine phosphotransferase (16:1(9Z)/20:5(5Z,8Z,11Z,14Z,17Z))
   1,2-Diacyl-sn-glycerol(16:1(9Z)/20:5(5Z,8Z,11Z,14Z,17Z)) + CDP-ethanolamine -> CMP + H+ + Phosphatidylethanolamine(16:1(9Z)/20:5(5Z,8Z,11Z,14Z,17Z))  (cytoplasm)
   Genes: G_302316 or G_303599

320. CDP-choline: diacylglycerol choline phosphotransferase (16:1(9Z)/20:5(5Z,8Z,11Z,14Z,17Z))
   1,2-Diacyl-sn-glycerol(16:1(9Z)/20:5(5Z,8Z,11Z,14Z,17Z)) + CDP-choline -> CMP + H+ + Phosphatidylcholine(16:1(9Z)/20:5(5Z,8Z,11Z,14Z,17Z))  (cytoplasm)
   Genes: G_302316 or G_303599

321. 1-9-hexadecenoyl-sn-glycerol-3-phosphate O-acyltransferase (24:0) (CoA Substrate)
   Tetracosanoyl-CoA + 1-9-Hexadecenoyl-sn-glycerol-3-phosphate -> 1-9-hexadecenoyl-2-tetracosanoyl-sn-glycerol-3-phosphate + CoA  (cytoplasm)
   Genes: G_302778 or G_302917

322. Phosphatidate phosphatase (16:1(9Z)/24:0)
   1-9-hexadecenoyl-2-tetracosanoyl-sn-glycerol-3-phosphate + H2O -> 1,2-Diacyl-sn-glycerol (16:1(9Z)/24:0) + Phosphate  (cytoplasm)
   Genes: (G_309510 or G_302974) or G_311170

323. 1-9-Hexadecenoyl-sn-glycerol-3-phosphate O-acyltransferase (C16:0) (CoA Substrate)
   Palmitoyl-CoA (C16:0) + 1-9-Hexadecenoyl-sn-glycerol-3-phosphate -> 1-9-hexadecenoyl-2-hexadecanoyl-sn-glycerol-3-phosphate + CoA  (cytoplasm)
   Genes: G_302778 or G_302917

324. CDP-diacylglycerol synthase(16:1(9Z)/16:0)
   H+ + 1-9-hexadecenoyl-2-hexadecanoyl-sn-glycerol-3-phosphate + CTP -> Diphosphate + CDP-1,2-diacyl-sn-glycerol(16:1(9Z)/16:0)  (cytoplasm)
   Genes: G_302094 or G_302363

325. CDP-diacylglycerol: myo-inositol 3-phosphatidyl transferase (16:1(9Z)/16:0)
   CDP-1,2-diacyl-sn-glycerol(16:1(9Z)/16:0) + myo-Inositol -> CMP + H+ + phosphatidylinositol(16:1(9Z)/16:0)  (cytoplasm)
   Genes: G_300838

326. Phosphatidate phosphatase (16:1(9Z)/16:0)
   1-9-hexadecenoyl-2-hexadecanoyl-sn-glycerol-3-phosphate + H2O -> 1,2-Diacyl-sn-glycerol(16:1(9Z)/16:0) + Phosphate  (cytoplasm)
   Genes: (G_309510 or G_302974) or G_311170

327. CDP-ethanolamine: diacylglycerol ethanolamine phosphotransferase (16:1(9Z)/16:0)
   1,2-Diacyl-sn-glycerol(16:1(9Z)/16:0) + CDP-ethanolamine -> CMP + H+ + Phosphatidylethanolamine(16:1(9Z)/16:0)  (cytoplasm)
   Genes: G_302316 or G_303599

328. Diacylglycerol kinase(16:1(9Z)/16:0)
   ATP + 1,2-Diacyl-sn-glycerol(16:1(9Z)/16:0) -> ADP + H+ + 1-9-hexadecenoyl-2-hexadecanoyl-sn-glycerol-3-phosphate  (cytoplasm)
   Genes: G_306525

329. CDP-choline: diacylglycerol choline phosphotransferase (16:1(9Z)/16:0)
   1,2-Diacyl-sn-glycerol(16:1(9Z)/16:0) + CDP-choline -> CMP + H+ + Phosphatidylcholine(16:1(9Z)/16:0)  (cytoplasm)
   Genes: G_302316 or G_303599

330. 1-9-Hexadecenoyl-sn-glycerol-3-phosphate O-acyltransferase (C18:0) (CoA Substrate)
   Octadecanoyl-CoA + 1-9-Hexadecenoyl-sn-glycerol-3-phosphate -> 1-9-hexadecenoyl-2-octadecanoyl-sn-glycerol-3-phosphate + CoA  (cytoplasm)
   Genes: G_302778 or G_302917

331. Phosphatidate phosphatase (16:1(9Z)/18:0)
   1-9-hexadecenoyl-2-octadecanoyl-sn-glycerol-3-phosphate + H2O -> Phosphate + 1,2-Diacyl-sn-glycerol(16:1(9Z)/18:0)  (cytoplasm)
   Genes: (G_309510 or G_302974) or G_311170

332. CDP-choline: diacylglycerol choline phosphotransferase (16:1(9Z)/18:0)
   1,2-Diacyl-sn-glycerol(16:1(9Z)/18:0) + CDP-choline -> CMP + H+ + Phosphatidylcholine(16:1(9Z)/18:0)  (cytoplasm)
   Genes: G_302316 or G_303599

333. Diacylglycerol kinase(16:1(9Z)/18:0)
   ATP + 1,2-Diacyl-sn-glycerol(16:1(9Z)/18:0) -> ADP + H+ + 1-9-hexadecenoyl-2-octadecanoyl-sn-glycerol-3-phosphate  (cytoplasm)
   Genes: G_306525

334. CDP-ethanolamine: diacylglycerol ethanolamine phosphotransferase (16:1(9Z)/18:0)
   1,2-Diacyl-sn-glycerol(16:1(9Z)/18:0) + CDP-ethanolamine -> CMP + H+ + Phosphatidylethanolamine(16:1(9Z)/18:0)  (cytoplasm)
   Genes: G_302316 or G_303599

335. 1-9-Hexadecenoyl-sn-glycerol-3-phosphate O-acyltransferase (C16:1(9Z)) (CoA Substrate)
   (9Z)-hexadecenoyl-CoA + 1-9-Hexadecenoyl-sn-glycerol-3-phosphate -> 1-9-hexadecenoyl-2-9-hexadecenoyl-sn-glycerol-3-phosphate + CoA  (cytoplasm)
   Genes: G_302778 or G_302917

336. CDP-diacylglycerol synthase(16:1(9Z)/16:1(9Z))
   H+ + 1-9-hexadecenoyl-2-9-hexadecenoyl-sn-glycerol-3-phosphate + CTP -> Diphosphate + CDP-1,2-diacyl-sn-glycerol(16:1(9Z)/16:1(9Z))  (cytoplasm)
   Genes: G_302094 or G_302363

337. CDP-diacylglycerol: myo-inositol 3-phosphatidyl transferase (16:1(9Z)/16:1(9Z))
   CDP-1,2-diacyl-sn-glycerol(16:1(9Z)/16:1(9Z)) + myo-Inositol -> CMP + H+ + phosphatidylinositol(16:1(9Z)/16:1(9Z))  (cytoplasm)
   Genes: G_300838

338. 1-9-Hexadecenoyl-sn-glycerol-3-phosphate O-acyltransferase (C18:1(9Z)) (CoA Substrate)
   (9Z)-octadecenoyl-CoA + 1-9-Hexadecenoyl-sn-glycerol-3-phosphate -> 1-9-hexadecenoyl-2-9-octadecenoyl-sn-glycerol-3-phosphate + CoA  (cytoplasm)
   Genes: G_302778 or G_302917

339. Phosphatidate phosphatase (16:1(9Z)/18:1(9Z))
   1-9-hexadecenoyl-2-9-octadecenoyl-sn-glycerol-3-phosphate + H2O -> 1,2-Diacyl-sn-glycerol(16:1(9Z)/18:1(9Z)) + Phosphate  (cytoplasm)
   Genes: (G_309510 or G_302974) or G_311170

340. CDP-ethanolamine: diacylglycerol ethanolamine phosphotransferase (16:1(9Z)/18:1(9Z))
   1,2-Diacyl-sn-glycerol(16:1(9Z)/18:1(9Z)) + CDP-ethanolamine -> CMP + H+ + Phosphatidylethanolamine(16:1(9Z)/18:1(9Z))  (cytoplasm)
   Genes: G_302316 or G_303599

341. Diacylglycerol kinase(16:1(9Z)/18:1(9Z))
   ATP + 1,2-Diacyl-sn-glycerol(16:1(9Z)/18:1(9Z)) -> ADP + 1-9-hexadecenoyl-2-9-octadecenoyl-sn-glycerol-3-phosphate + H+  (cytoplasm)
   Genes: G_306525

342. CDP-choline: diacylglycerol choline phosphotransferase (16:1(9Z)/18:1(9Z))
   1,2-Diacyl-sn-glycerol(16:1(9Z)/18:1(9Z)) + CDP-choline -> CMP + H+ + Phosphatidylcholine(16:1(9Z)/18:1(9Z))  (cytoplasm)
   Genes: G_302316 or G_303599

343. 2-lysophosphatidylcholine O-acyl transferase (16:0/14:0)
   Tetradecanoyl-CoA (C14:0) + 1-16:0-2-lysophosphatidylcholine -> Phosphatidylcholine(16:0/14:0) + CoA  (cytoplasm)
   Genes: G_306112

344. 1-Tetradecanoyl-sn-glycerol-3-phosphate O-acyltransferase (C18:1(9Z)) (CoA Substrate)
   1-Tetradecanoyl-sn-glycerol-3-phosphate + (9Z)-octadecenoyl-CoA -> 1-tetradecanoyl-2-9-octadecenoyl-sn-glycerol-3-phosphate + CoA  (cytoplasm)
   Genes: G_302778 or G_302917

345. Phosphatidate phosphatase (14:0/18:1(9Z))
   1-tetradecanoyl-2-9-octadecenoyl-sn-glycerol-3-phosphate + H2O -> Phosphate + 1,2-Diacyl-sn-glycerol(14:0/18:1(9Z))  (cytoplasm)
   Genes: (G_309510 or G_302974) or G_311170

346. CDP-ethanolamine: diacylglycerol ethanolamine phosphotransferase (14:0/18:1(9Z))
   CDP-ethanolamine + 1,2-Diacyl-sn-glycerol(14:0/18:1(9Z)) -> CMP + Phosphatidylethanolamine(14:0/18:1(9Z)) + H+  (cytoplasm)
   Genes: G_302316 or G_303599

347. Diacylglycerol kinase(14:0/18:1(9Z))
   ATP + 1,2-Diacyl-sn-glycerol(14:0/18:1(9Z)) -> ADP + H+ + 1-tetradecanoyl-2-9-octadecenoyl-sn-glycerol-3-phosphate  (cytoplasm)
   Genes: G_306525

348. CDP-choline: diacylglycerol choline phosphotransferase (14:0/18:1(9Z))
   1,2-Diacyl-sn-glycerol(14:0/18:1(9Z)) + CDP-choline -> CMP + H+ + Phosphatidylcholine(14:0/18:1(9Z))  (cytoplasm)
   Genes: G_302316 or G_303599

349. 2-lysophosphatidylcholine O-acyl transferase (14:0/18:3(9Z,12Z,15Z))
   (9Z,12Z,15Z)-octadecatrienoyl-CoA + 1-14:0-2-lysophosphatidylcholine -> Phosphatidylcholine(14:0/18:3(9Z,12Z,15Z)) + CoA  (cytoplasm)
   Genes: G_306112

350. 2-lysophosphatidylcholine O-acyl transferase (16:1(9Z)/18:3(6Z,9Z,12Z))
   (6Z,9Z,12Z)-octadecatrienoyl-CoA + 1-16:1(9Z)-2-lysophosphatidylcholine -> CoA + Phosphatidylcholine(16:1(9Z)/18:3(6Z,9Z,12Z))  (cytoplasm)
   Genes: G_306112

351. 2-lysophosphatidylcholine O-acyl transferase (20:5(5Z,8Z,11Z,14Z,17Z)/22:6(4Z,7Z,10Z,13Z,16Z,19Z))
   1-20:5(5Z,8Z,11Z,14Z,17Z)-2-lysophosphatidylcholine + (4Z,7Z,10Z,13Z,16Z,19Z)-docosahexaenoyl-CoA -> Phosphatidylcholine(20:5(5Z,8Z,11Z,14Z,17Z)/22:6(4Z,7Z,10Z,13Z,16Z,19Z)) + CoA  (cytoplasm)
   Genes: G_306112

352. 2-lysophosphatidylcholine O-acyl transferase (16:1(9Z)/18:2(9Z,12Z))
   (9Z,12Z)-octadecadienoyl-CoA + 1-16:1(9Z)-2-lysophosphatidylcholine -> Phosphatidylcholine(16:1(9Z)/18:2(9Z,12Z)) + CoA  (cytoplasm)
   Genes: G_306112

353. 2-lysophosphatidylcholine O-acyl transferase (18:0/18:3(6Z,9Z,12Z))
   (6Z,9Z,12Z)-octadecatrienoyl-CoA + 1-18:0-2-lysophosphatidylcholine -> Phosphatidylcholine(18:0/18:3(6Z,9Z,12Z)) + CoA  (cytoplasm)
   Genes: G_306112

354. Phosphatidylglycerol phosphate synthetase (20:5(5Z,8Z,11Z,14Z,17Z)/16:0) chloroplast
   Glycerol 3-phosphate + CDP-1,2-diacyl-sn-glycerol(20:5(5Z,8Z,11Z,14Z,17Z)/16:0) -> CMP + H+ + Phosphatidylglycerophosphate(20:5(5Z,8Z,11Z,14Z,17Z)/16:0)  (chloroplast)
   Genes: G_302837

355. Phosphatidylglycerol phosphate phosphatase (20:5(5Z,8Z,11Z,14Z,17Z)/16:0) chloroplast
   H2O + Phosphatidylglycerophosphate(20:5(5Z,8Z,11Z,14Z,17Z)/16:0) -> Phosphatidylglycerol(20:5(5Z,8Z,11Z,14Z,17Z)/16:0) + Phosphate  (chloroplast)

356. Phosphatidylglycerol sn-2 palmitoyl delta 3 desaturase (20:5(5Z,8Z,11Z,14Z,17Z)/16:1(3E)) chloroplast
   Phosphatidylglycerol(20:5(5Z,8Z,11Z,14Z,17Z)/16:0) + 2 H+ + 2 Ferredoxin (reduced) [2Fe-2S] + Oxygen -> Phosphatidylglycerol(20:5(5Z,8Z,11Z,14Z,17Z)/16:1(3E)) + 2 H2O + 2 Ferredoxin (oxidized) [2Fe-2S]  (chloroplast)
   Genes: G_301225

357. UDP-sulfoquinovose synthase, EC 3.13.1.1
   Sulfite + UDP-glucose + H+ -> H2O + UDP-6-sulfoquinovose  (chloroplast)
   Genes: G_306341

358. 2-lysophosphatidylethanolamine O-acyl transferase (22:6(4Z,7Z,10Z,13Z,16Z,19Z)/18:3(9Z,12Z,15Z))
   1-22:6(4Z,7Z,10Z,13Z,16Z,19Z)-2-lysophosphatidylethanolamine + (9Z,12Z,15Z)-octadecatrienoyl-CoA -> Phosphatidylethanolamine(22:6(4Z,7Z,10Z,13Z,16Z,19Z)/18:3(9Z,12Z,15Z)) + CoA  (cytoplasm)
   Genes: G_306112

359. 2-lysophosphatidylethanolamine O-acyl transferase (16:1(9Z)/18:1(9Z))
   1-16:1(9Z)-2-lysophosphatidylethanolamine + (9Z)-octadecenoyl-CoA -> Phosphatidylethanolamine(16:1(9Z)/18:1(9Z)) + CoA  (cytoplasm)
   Genes: G_306112

360. 2-lysophosphatidylcholine O-acyl transferase (22:6(4Z,7Z,10Z,13Z,16Z,19Z)/14:0)
   1-22:6(4Z,7Z,10Z,13Z,16Z,19Z)-2-lysophosphatidylcholine + Tetradecanoyl-CoA (C14:0) -> Phosphatidylcholine(22:6(4Z,7Z,10Z,13Z,16Z,19Z)/14:0) + CoA  (cytoplasm)
   Genes: G_306112

361. 2-lysophosphatidylethanolamine O-acyl transferase (18:0/18:3(9Z,12Z,15Z))
   (9Z,12Z,15Z)-octadecatrienoyl-CoA + 1-18:0-2-lysophosphatidylethanolamine -> CoA + Phosphatidylethanolamine(18:0/18:3(9Z,12Z,15Z))  (cytoplasm)
   Genes: G_306112

362. 2-lysophosphatidylcholine O-acyl transferase (20:5(5Z,8Z,11Z,14Z,17Z)/18:3(6Z,9Z,12Z))
   1-20:5(5Z,8Z,11Z,14Z,17Z)-2-lysophosphatidylcholine + (6Z,9Z,12Z)-octadecatrienoyl-CoA -> Phosphatidylcholine(20:5(5Z,8Z,11Z,14Z,17Z)/18:3(6Z,9Z,12Z)) + CoA  (cytoplasm)
   Genes: G_306112

363. 2-lysophosphatidylethanolamine O-acyl transferase (16:0/18:1(9Z))
   1-16:0-2-lysophosphatidylethanolamine + (9Z)-octadecenoyl-CoA -> Phosphatidylethanolamine(16:0/18:1(9Z)) + CoA  (cytoplasm)
   Genes: G_306112

364. 2-lysophosphatidylcholine O-acyl transferase (16:0/18:2(9Z,12Z))
   (9Z,12Z)-octadecadienoyl-CoA + 1-16:0-2-lysophosphatidylcholine -> Phosphatidylcholine(16:0/18:2(9Z,12Z)) + CoA  (cytoplasm)
   Genes: G_306112

365. 2-lysophosphatidylethanolamine O-acyl transferase (14:0/14:0)
   1-14:0-2-lysophosphatidylethanolamine + Tetradecanoyl-CoA (C14:0) -> CoA + Phosphatidylethanolamine(14:0/14:0)  (cytoplasm)
   Genes: G_306112

366. 2-lysophosphatidylethanolamine O-acyl transferase (14:0/16:0)
   Palmitoyl-CoA (C16:0) + 1-14:0-2-lysophosphatidylethanolamine -> Phosphatidylethanolamine(14:0/16:0) + CoA  (cytoplasm)
   Genes: G_306112

367. 2-lysophosphatidylethanolamine O-acyl transferase (18:0/22:6(4Z,7Z,10Z,13Z,16Z,19Z))
   1-18:0-2-lysophosphatidylethanolamine + (4Z,7Z,10Z,13Z,16Z,19Z)-docosahexaenoyl-CoA -> Phosphatidylethanolamine(18:0/22:6(4Z,7Z,10Z,13Z,16Z,19Z)) + CoA  (cytoplasm)
   Genes: G_306112

368. 2-lysophosphatidylcholine O-acyl transferase (20:5(5Z,8Z,11Z,14Z,17Z)/16:2(9Z,12Z))
   (9Z,12Z)-hexadecadienyl-CoA + 1-20:5(5Z,8Z,11Z,14Z,17Z)-2-lysophosphatidylcholine -> Phosphatidylcholine (20:5(5Z,8Z,11Z,14Z,17Z)/16:2(9Z,12Z)) + CoA  (cytoplasm)
   Genes: G_306112

369. 2-lysophosphatidylcholine O-acyl transferase (16:1(9Z)/18:3(9Z,12Z,15Z))
   (9Z,12Z,15Z)-octadecatrienoyl-CoA + 1-16:1(9Z)-2-lysophosphatidylcholine -> CoA + Phosphatidylcholine(16:1(9Z)/18:3(9Z,12Z,15Z))  (cytoplasm)
   Genes: G_306112

370. 2-lysophosphatidylethanolamine O-acyl transferase (20:5(5Z,8Z,11Z,14Z,17Z)/14:0)
   1-20:5(5Z,8Z,11Z,14Z,17Z)-2-lysophosphatidylethanolamine + Tetradecanoyl-CoA (C14:0) -> Phosphatidylethanolamine(20:5(5Z,8Z,11Z,14Z,17Z)/14:0) + CoA  (cytoplasm)
   Genes: G_306112

Subsystem: Phosphoglycerolipid metabolism